# Riboflavin metabolism - Burkholderia cenocepacia J2315
KEGG pathway bcj00740
Organism: Burkholderia cenocepacia J2315 (Prokaryotes > Bacteria > Betaproteobacteria > Burkholderia)
Genes are placed on KEGG's reference pathway by orthology. The organism may not use every step.
Class: Metabolism > Metabolism of cofactors and vitamins

Riboflavin biosynthesis, plants and bacteria, GTP => riboflavin/FMN/FAD (module M00125, complete in this genome):
Step 1: GTP => 2,5-Diamino-6-(5-phospho-D-ribosylamino)pyrimidin-4(3H)-one. GTP + 4 H2O <=> Formate + 2,5-Diamino-6-(5-phospho-D-ribosylamino)pyrimidin-4(3H)-one + 2 Orthophosphate (R00425, EC 3.5.4.25). Catalysed by 3,4-dihydroxy 2-butanone 4-phosphate synthase / GTP cyclohydrolase II: ribB (BCAL3053), BCAM1524.
Step 2: 2,5-Diamino-6-(5-phospho-D-ribosylamino)pyrimidin-4(3H)-one => 5-Amino-6-(5'-phosphoribosylamino)uracil. 2,5-Diamino-6-(5-phospho-D-ribosylamino)pyrimidin-4(3H)-one + H2O <=> 5-Amino-6-(5'-phosphoribosylamino)uracil + Ammonia (R03459, EC 3.5.4.26). Catalysed by diaminohydroxyphosphoribosylaminopyrimidine deaminase / 5-amino-6-(5-phosphoribosylamino)uracil reductase: ribD (BCAL3050).
Step 3: 5-Amino-6-(5'-phosphoribosylamino)uracil => 5-Amino-6-(5'-phospho-D-ribitylamino)uracil. 5-Amino-6-(5'-phospho-D-ribitylamino)uracil + NADP+ <=> 5-Amino-6-(5'-phosphoribosylamino)uracil + NADPH + H+ (R03458, EC 1.1.1.193). Catalysed by diaminohydroxyphosphoribosylaminopyrimidine deaminase / 5-amino-6-(5-phosphoribosylamino)uracil reductase: ribD.
Step 4: 5-Amino-6-(5'-phospho-D-ribitylamino)uracil => 5-Amino-6-(1-D-ribitylamino)uracil. 5-Amino-6-(5'-phospho-D-ribitylamino)uracil + H2O <=> 5-Amino-6-(1-D-ribitylamino)uracil + Orthophosphate (R07280, EC 3.1.3.104). Catalysed by FMN hydrolase / 5-amino-6-(5-phospho-D-ribitylamino)uracil phosphatase: BCAM0591.
Step 5: New starting compound: D-Ribulose 5-phosphate => L-3,4-Dihydroxybutan-2-one 4-phosphate. D-Ribulose 5-phosphate <=> L-3,4-Dihydroxybutan-2-one 4-phosphate + Formate (R07281, EC 4.1.99.12). Catalysed by 3,4-dihydroxy 2-butanone 4-phosphate synthase: ribB (BCAL0915); 3,4-dihydroxy 2-butanone 4-phosphate synthase / GTP cyclohydrolase II: ribB, BCAM1524.
Step 6: 5-Amino-6-(1-D-ribitylamino)uracil + L-3,4-Dihydroxybutan-2-one 4-phosphate => 6,7-Dimethyl-8-(D-ribityl)lumazine. 5-Amino-6-(1-D-ribitylamino)uracil + L-3,4-Dihydroxybutan-2-one 4-phosphate <=> 6,7-Dimethyl-8-(D-ribityl)lumazine + 2 H2O + Orthophosphate (R04457, EC 2.5.1.78). Catalysed by 6,7-dimethyl-8-ribityllumazine synthase: ribH (BCAL3054).
Step 7: 6,7-Dimethyl-8-(D-ribityl)lumazine => Riboflavin. 2 6,7-Dimethyl-8-(D-ribityl)lumazine <=> Riboflavin + 5-Amino-6-(1-D-ribitylamino)uracil (R00066, EC 2.5.1.9). Catalysed by riboflavin synthase: ribE (BCAL3051), BCAM0829.
Step 8: Riboflavin => FMN. ATP + Riboflavin <=> ADP + FMN (R00549, EC 2.7.1.26). Catalysed by riboflavin kinase / FMN adenylyltransferase: BCAL2723.
Step 9: FMN => FAD. ATP + FMN <=> Diphosphate + FAD (R00161, EC 2.7.7.2). Catalysed by riboflavin kinase / FMN adenylyltransferase: BCAL2723.

Further reactions:
FMN => Riboflavin. FMN + H2O <=> Riboflavin + Orthophosphate (R00548, EC 3.1.3.102). Catalysed by FMN hydrolase / 5-amino-6-(5-phospho-D-ribitylamino)uracil phosphatase: BCAM0591.
FMN => Reduced FMN. Reduced FMN + NAD+ <=> FMN + NADH + H+ (R05705, EC 1.5.1.36). Catalysed by flavin reductase (NADH): BCAM0638, hpaC (BCAM2115).
Reduced FMN => Dimethylbenzimidazole. Reduced FMN + Oxygen <=> Dimethylbenzimidazole + D-Erythrose 4-phosphate + H2O (R09083, EC 1.13.11.79). Catalysed by 5,6-dimethylbenzimidazole synthase: BCAL3180.
Dimethylallyl phosphate + Reduced FMN => Prenylated FMNH2. Dimethylallyl phosphate + Reduced FMN <=> Prenylated FMNH2 + Orthophosphate (R11225, EC 2.5.1.129). Catalysed by flavin prenyltransferase: BCAL0371, ubiX (BCAM2269).
FMN => Reduced FMN. Reduced FMN + NADP+ <=> FMN + NADPH + H+ (R05706, EC 1.5.1.38). Catalysed by FMN reductase: BCAM2415, msuE (BCAS0053).
Riboflavin => Reduced riboflavin. Reduced riboflavin + NAD+ <=> Riboflavin + NADH + H+ (R09750, EC 1.5.1.36). Catalysed by flavin reductase (NADH): BCAM0638, hpaC.
FAD => FADH2. FADH2 + NAD+ <=> FAD + NADH + H+ (R09748, EC 1.5.1.36). Catalysed by flavin reductase (NADH): BCAM0638, hpaC.
Dimethylallyl diphosphate => Dimethylallyl phosphate. Dimethylallyl diphosphate + H2O <=> Dimethylallyl phosphate + Orthophosphate (R12896, EC 3.6.1.-). Catalysed by ADP-ribose diphosphatase: BCAL2329.

Modules complete in this genome:
Riboflavin biosynthesis, plants and bacteria, GTP => riboflavin/FMN/FAD (M00125)
